leucine synthesis in Arabidopsis thaliana
Subsystem of Arnold2014_fum2_Cold_Loopless_Cyclic (HAHerrmann/FluxSamplingCol0Fum2), a genome-scale metabolic model of Arabidopsis thaliana. It holds 6 reactions and 14 genes.

1. 2-IPM synthase, EC 2.3.3.13
   Acetyl-Coenzyme A + 3-Methyl-2-oxobutanoate + H2O, water → H+, proton + 2-Isopropylmalate + CoA  (chloroplast)
   Genes: 2*(MAML-4) or 4*(IMS1)

2. 3-IPM dehydratase, EC 4.2.1.33
   2-Isopropylmalate → H2O, water + 2-Isopropylmaleate  (chloroplast)
   Genes: (AT2G43090 or IPMI2 or IPMI1) and IIL1

3. 3-IPM dehydratase, EC 4.2.1.33
   H2O, water + 2-Isopropylmaleate → 3-Isopropylmalate  (chloroplast)
   Genes: (AT2G43090 or IPMI2 or IPMI1) and IIL1

4. 3-IPM dehydrogenase, EC 1.1.1.85
   NAD+ + 3-Isopropylmalate → NADH + 2-Isopropyl-3-oxosuccinate + H+, proton  (chloroplast)
   Genes: IMD2 or IMD1 or IMD3

5. spontaneous
   2-Isopropyl-3-oxosuccinate + H+, proton → 4-Methyl-2-oxopentanoate + CO2, carbon dioxide  (chloroplast)

6. B.-chain-aa transaminase, EC 2.6.1.42
   Glutamate + 4-Methyl-2-oxopentanoate ⇌ alpha-Ketoglutarate, 2-Oxoglutarate + Leucine  (chloroplast)
   Genes: BCAT3 or BCAT-2 or ATBCAT-5

Genes: 2*, MAML-4, 4*, IMS1, AT2G43090, IPMI2, IPMI1, IIL1, IMD2, IMD1, IMD3, BCAT3, BCAT-2, ATBCAT-5